AGORA2 Escherichia coli KTE173: Transport, periplasmatic (part 1 of 5)
Organism: Escherichia coli KTE173
1140 reactions.

1. 1,5-Diaminopentane diffusion extracellular to periplasm
   1,5-Diaminopentane [extracellular space] <-> 1,5-Diaminopentane [periplasm]

2. Lysine/Cadaverine antiporter, periplasmatic
   1,5-Diaminopentane [cytosol] + H+ [periplasm] + L-lysine [periplasm] <-> 1,5-Diaminopentane [periplasm] + H+ [cytosol] + L-lysine [cytosol]

3. L-lysine reversible transport via proton symport, periplasmatic
   H+ [periplasm] + L-lysine [periplasm] <-> H+ [cytosol] + L-lysine [cytosol]

4. L-lysine transport out via proton antiport (cytoplasm to extracellular), periplasmatic
   H+ [periplasm] + L-lysine [cytosol] -> H+ [cytosol] + L-lysine [periplasm]

5. L-lysine diffusion extracellular to periplasm
   L-lysine [extracellular space] <-> L-lysine [periplasm]

6. 1,5-Diaminopentane (cadaverine) export, periplasmatic
   1,5-Diaminopentane [cytosol] -> 1,5-Diaminopentane [periplasm]

7. 1-hydroxy S-ibuprofen-glucuronide diffusion extracellular to periplasm
   1-hydroxy S-ibuprofen-glucuronide [extracellular space] <-> 1-hydroxy S-ibuprofen-glucuronide [periplasm]

8. Glucuronate transport in via proton symport (in),1-hydroxy S-ibuprofen-glucuronide, periplasmatic
   1-hydroxy S-ibuprofen-glucuronide [periplasm] + H+ [periplasm] -> 1-hydroxy S-ibuprofen-glucuronide [cytosol] + H+ [cytosol]

9. beta-glucuronidase reaction product export,1-hydroxy S-ibuprofen, periplasmatic
   1-hydroxy S-ibuprofen [cytosol] -> 1-hydroxy S-ibuprofen [periplasm]

10. 1-hydroxy S-ibuprofen diffusion extracellular to periplasm
   1-hydroxy S-ibuprofen [extracellular space] <-> 1-hydroxy S-ibuprofen [periplasm]

11. 1-OH-midazolam-glucuronide diffusion extracellular to periplasm
   1-OH-midazolam-glucuronide [extracellular space] <-> 1-OH-midazolam-glucuronide [periplasm]

12. Glucuronate transport in via proton symport 1-OH-midazolam-glucuronide, periplasmatic
   1-OH-midazolam-glucuronide [periplasm] + H+ [periplasm] -> 1-OH-midazolam-glucuronide [cytosol] + H+ [cytosol]

13. beta-glucuronidase reaction product export 1-OH-midazolam, periplasmatic
   1-OH-midazolam [cytosol] -> 1-OH-midazolam [periplasm]

14. 1-OH-midazolam diffusion extracellular to periplasm
   1-OH-midazolam [extracellular space] <-> 1-OH-midazolam [periplasm]

15. 2-Dehydro-3-deoxy-D-gluconate diffusion extracellular to periplasm
   2-Dehydro-3-deoxy-D-gluconate [extracellular space] <-> 2-Dehydro-3-deoxy-D-gluconate [periplasm]

16. 2-dehydro-3-deoxy-D-gluconate transport via proton symport, reversible, periplasmatic
   2-Dehydro-3-deoxy-D-gluconate [periplasm] + H+ [periplasm] <-> 2-Dehydro-3-deoxy-D-gluconate [cytosol] + H+ [cytosol]

17. 2-Demethylmenaquinone 8 diffusion extracellular to periplasm
   2-Demethylmenaquinone 8 [extracellular space] <-> 2-Demethylmenaquinone 8 [periplasm]

18. 2-Demethylmenaquinone 8 uptake via ABC transporter, periplasmatic
   2-Demethylmenaquinone 8 [periplasm] + ATP [cytosol] + H2O [cytosol] -> 2-Demethylmenaquinone 8 [cytosol] + ADP [cytosol] + H+ [cytosol] + phosphate [cytosol]

19. 2-hydroxy-atorvastatin-acyl-glucuronide diffusion extracellular to periplasm
   2-hydroxy-atorvastatin-acyl-glucuronide [extracellular space] <-> 2-hydroxy-atorvastatin-acyl-glucuronide [periplasm]

20. Glucuronate transport in via proton symport 2-hydroxy-atorvastatin-acyl-glucuronide, periplasmatic
   2-hydroxy-atorvastatin-acyl-glucuronide [periplasm] + H+ [periplasm] -> 2-hydroxy-atorvastatin-acyl-glucuronide [cytosol] + H+ [cytosol]

21. beta-glucuronidase reaction product export 2-hydroxy-atorvastatin-acid / ortho-hydroxy-atorvastatin acid, periplasmatic
   2-hydroxy-atorvastatin-acid / ortho-hydroxy-atorvastatin acid [cytosol] -> 2-hydroxy-atorvastatin-acid / ortho-hydroxy-atorvastatin acid [periplasm]

22. 2-hydroxy-atorvastatin-acid / ortho-hydroxy-atorvastatin acid diffusion extracellular to periplasm
   2-hydroxy-atorvastatin-acid / ortho-hydroxy-atorvastatin acid [extracellular space] <-> 2-hydroxy-atorvastatin-acid / ortho-hydroxy-atorvastatin acid [periplasm]

23. 2-hydroxy-atorvastatin-lactone-glucuronide diffusion extracellular to periplasm
   2-hydroxy-atorvastatin-lactone-glucuronide [extracellular space] <-> 2-hydroxy-atorvastatin-lactone-glucuronide [periplasm]

24. Glucuronate transport in via proton symport 2-hydroxy-atorvastatin-lactone-glucuronide, periplasmatic
   2-hydroxy-atorvastatin-lactone-glucuronide [periplasm] + H+ [periplasm] -> 2-hydroxy-atorvastatin-lactone-glucuronide [cytosol] + H+ [cytosol]

25. beta-glucuronidase reaction product export 2-hydroxy-atorvastatin-lactone / ortho-hydroxy-atorvastatin lactone, periplasmatic
   2-hydroxy-atorvastatin-lactone / ortho-hydroxy-atorvastatin lactone [cytosol] -> 2-hydroxy-atorvastatin-lactone / ortho-hydroxy-atorvastatin lactone [periplasm]

26. 2-hydroxy-atorvastatin-lactone / ortho-hydroxy-atorvastatin lactone diffusion extracellular to periplasm
   2-hydroxy-atorvastatin-lactone / ortho-hydroxy-atorvastatin lactone [extracellular space] <-> 2-hydroxy-atorvastatin-lactone / ortho-hydroxy-atorvastatin lactone [periplasm]

27. 2-hydroxy S-ibuprofen-glucuronide diffusion extracellular to periplasm
   2-hydroxy S-ibuprofen-glucuronide [extracellular space] <-> 2-hydroxy S-ibuprofen-glucuronide [periplasm]

28. Glucuronate transport in via proton symport (in),2-hydroxy S-ibuprofen-glucuronide, periplasmatic
   2-hydroxy S-ibuprofen-glucuronide [periplasm] + H+ [periplasm] -> 2-hydroxy S-ibuprofen-glucuronide [cytosol] + H+ [cytosol]

29. beta-glucuronidase reaction product export,2-hydroxy-S-ibuprofen, periplasmatic
   2-hydroxy-S-ibuprofen [cytosol] -> 2-hydroxy-S-ibuprofen [periplasm]

30. 2-hydroxy-S-ibuprofen diffusion extracellular to periplasm
   2-hydroxy-S-ibuprofen [extracellular space] <-> 2-hydroxy-S-ibuprofen [periplasm]

31. 2-Hydroxyphenylacetate diffusion extracellular to periplasm
   2-Hydroxyphenylacetate [extracellular space] <-> 2-Hydroxyphenylacetate [periplasm]

32. 2-Hydroxyphenylacetate transport in via proton symport reversible, periplasmatic
   2-Hydroxyphenylacetate [periplasm] + H+ [periplasm] <-> 2-Hydroxyphenylacetate [cytosol] + H+ [cytosol]

33. 2-Oxobutanoate diffusion extracellular to periplasm
   2-Oxobutanoate [extracellular space] <-> 2-Oxobutanoate [periplasm]

34. 2-Oxobutanoate transport via proton symport, reversible, periplasmatic
   2-Oxobutanoate [periplasm] + H+ [periplasm] <-> 2-Oxobutanoate [cytosol] + H+ [cytosol]

35. 2-Hydroxy Carbamazepine Glucuronide diffusion extracellular to periplasm
   2-Hydroxy Carbamazepine Glucuronide [extracellular space] <-> 2-Hydroxy Carbamazepine Glucuronide [periplasm]

36. Glucuronate transport in via proton symport 2-Hydroxy Carbamazepine Glucuronide, periplasmatic
   2-Hydroxy Carbamazepine Glucuronide [periplasm] + H+ [periplasm] -> 2-Hydroxy Carbamazepine Glucuronide [cytosol] + H+ [cytosol]

37. beta-glucuronidase reaction product export 2-Hydroxycarbamazepine, periplasmatic
   2-Hydroxycarbamazepine [cytosol] -> 2-Hydroxycarbamazepine [periplasm]

38. 2-Hydroxycarbamazepine diffusion extracellular to periplasm
   2-Hydroxycarbamazepine [extracellular space] <-> 2-Hydroxycarbamazepine [periplasm]

39. 2-Hydroxymetronidazole Glucuronide diffusion extracellular to periplasm
   2-Hydroxymetronidazole Glucuronide [extracellular space] <-> 2-Hydroxymetronidazole Glucuronide [periplasm]

40. Glucuronate transport in via proton symport 2-Hydroxymetronidazole Glucuronide, periplasmatic
   2-Hydroxymetronidazole Glucuronide [periplasm] + H+ [periplasm] -> 2-Hydroxymetronidazole Glucuronide [cytosol] + H+ [cytosol]

41. beta-glucuronidase reaction product export 2-Hydroxymetronidazole, periplasmatic
   2-Hydroxymetronidazole [cytosol] -> 2-Hydroxymetronidazole [periplasm]

42. 2-Hydroxymetronidazole diffusion extracellular to periplasm
   2-Hydroxymetronidazole [extracellular space] <-> 2-Hydroxymetronidazole [periplasm]

43. 3-hydroxy S-ibuprofen-glucuronide diffusion extracellular to periplasm
   3-hydroxy S-ibuprofen-glucuronide [extracellular space] <-> 3-hydroxy S-ibuprofen-glucuronide [periplasm]

44. Glucuronate transport in via proton symport (in),3-hydroxy S-ibuprofen-glucuronide, periplasmatic
   3-hydroxy S-ibuprofen-glucuronide [periplasm] + H+ [periplasm] -> 3-hydroxy S-ibuprofen-glucuronide [cytosol] + H+ [cytosol]

45. beta-glucuronidase reaction product export,3-hydroxy S-ibuprofen, periplasmatic
   3-hydroxy S-ibuprofen [cytosol] -> 3-hydroxy S-ibuprofen [periplasm]

46. 3-hydroxy S-ibuprofen diffusion extracellular to periplasm
   3-hydroxy S-ibuprofen [extracellular space] <-> 3-hydroxy S-ibuprofen [periplasm]

47. beta-glucuronidase reaction product export 3-methoxy-acetaminophen, periplasmatic
   3-methoxy-acetaminophen [cytosol] -> 3-methoxy-acetaminophen [periplasm]

48. 3-methoxy-acetaminophen diffusion extracellular to periplasm
   3-methoxy-acetaminophen [extracellular space] <-> 3-methoxy-acetaminophen [periplasm]

49. 3-Hydroxy Carbamazepine Glucuronide diffusion extracellular to periplasm
   3-Hydroxy Carbamazepine Glucuronide [extracellular space] <-> 3-Hydroxy Carbamazepine Glucuronide [periplasm]

50. Glucuronate transport in via proton symport 3-Hydroxy Carbamazepine Glucuronide, periplasmatic
   3-Hydroxy Carbamazepine Glucuronide [periplasm] + H+ [periplasm] -> 3-Hydroxy Carbamazepine Glucuronide [cytosol] + H+ [cytosol]

51. beta-glucuronidase reaction product export 3-Hydroxycarbamazepine, periplasmatic
   3-Hydroxycarbamazepine [cytosol] -> 3-Hydroxycarbamazepine [periplasm]

52. 3-Hydroxycarbamazepine diffusion extracellular to periplasm
   3-Hydroxycarbamazepine [extracellular space] <-> 3-Hydroxycarbamazepine [periplasm]

53. 3-Hydroxydesloratadine Glucuronide diffusion extracellular to periplasm
   3-Hydroxydesloratadine Glucuronide [extracellular space] <-> 3-Hydroxydesloratadine Glucuronide [periplasm]

54. Glucuronate transport in via proton symport 3-Hydroxydesloratadine Glucuronide, periplasmatic
   3-Hydroxydesloratadine Glucuronide [periplasm] + H+ [periplasm] -> 3-Hydroxydesloratadine Glucuronide [cytosol] + H+ [cytosol]

55. beta-glucuronidase reaction product export 3-Hydroxydesloratadine, periplasmatic
   3-Hydroxydesloratadine [cytosol] -> 3-Hydroxydesloratadine [periplasm]

56. 3-Hydroxydesloratadine diffusion extracellular to periplasm
   3-Hydroxydesloratadine [extracellular space] <-> 3-Hydroxydesloratadine [periplasm]

57. 3-Hydroxy N-Desethylamiodarone Glucuronide (3-Hydroxy_MDEA_Glc) (M15) diffusion extracellular to periplasm
   3-Hydroxy N-Desethylamiodarone Glucuronide (3-Hydroxy_MDEA_Glc) (M15) [extracellular space] <-> 3-Hydroxy N-Desethylamiodarone Glucuronide (3-Hydroxy_MDEA_Glc) (M15) [periplasm]

58. Glucuronate transport in via proton symport 3-Hydroxy N-Desethylamiodarone Glucuronide (3-Hydroxy_MDEA_Glc) (M15), periplasmatic
   3-Hydroxy N-Desethylamiodarone Glucuronide (3-Hydroxy_MDEA_Glc) (M15) [periplasm] + H+ [periplasm] -> 3-Hydroxy N-Desethylamiodarone Glucuronide (3-Hydroxy_MDEA_Glc) (M15) [cytosol] + H+ [cytosol]

59. beta-glucuronidase reaction product export 3-Hydroxy N-Desethylamiodarone (3-Hydroxy_MDEA) (M8), periplasmatic
   3-Hydroxy N-Desethylamiodarone (3-Hydroxy_MDEA) (M8) [cytosol] -> 3-Hydroxy N-Desethylamiodarone (3-Hydroxy_MDEA) (M8) [periplasm]

60. 3-Hydroxy N-Desethylamiodarone (3-Hydroxy_MDEA) (M8) diffusion extracellular to periplasm
   3-Hydroxy N-Desethylamiodarone (3-Hydroxy_MDEA) (M8) [extracellular space] <-> 3-Hydroxy N-Desethylamiodarone (3-Hydroxy_MDEA) (M8) [periplasm]

61. 3-Hydroxymorphinan O-Glucuronide diffusion extracellular to periplasm
   3-Hydroxymorphinan O-Glucuronide [extracellular space] <-> 3-Hydroxymorphinan O-Glucuronide [periplasm]

62. Glucuronate transport in via proton symport 3-Hydroxymorphinan O-Glucuronide, periplasmatic
   3-Hydroxymorphinan O-Glucuronide [periplasm] + H+ [periplasm] -> 3-Hydroxymorphinan O-Glucuronide [cytosol] + H+ [cytosol]

63. beta-glucuronidase reaction product export 3-Hydroxymorphinan, periplasmatic
   3-Hydroxymorphinan [cytosol] -> 3-Hydroxymorphinan [periplasm]

64. 3-Hydroxymorphinan diffusion extracellular to periplasm
   3-Hydroxymorphinan [extracellular space] <-> 3-Hydroxymorphinan [periplasm]

65. 4-Aminobutanoate diffusion extracellular to periplasm
   4-Aminobutanoate [extracellular space] <-> 4-Aminobutanoate [periplasm]

66. 4-aminobutyrate reversible transport in via proton symport, irreversible, periplasmatic
   4-Aminobutanoate [periplasm] + H+ [periplasm] -> 4-Aminobutanoate [cytosol] + H+ [cytosol]

67. 4-aminobutyrate/glutamate antiport, periplasmatic
   4-Aminobutanoate [cytosol] + L-glutamate [periplasm] <-> 4-Aminobutanoate [periplasm] + L-glutamate [cytosol]

68. 4-Aminobenzoate diffusion extracellular to periplasm
   4-Aminobenzoate [extracellular space] <-> 4-Aminobenzoate [periplasm]

69. 4-aminobenzoic acid transport via proton symport, periplasmatic
   4-Aminobenzoate [periplasm] + H+ [periplasm] -> 4-Aminobenzoate [cytosol] + H+ [cytosol]

70. 4-Dehydroxytempol 1-O-Glucuronide diffusion extracellular to periplasm
   4-Dehydroxytempol 1-O-Glucuronide [extracellular space] <-> 4-Dehydroxytempol 1-O-Glucuronide [periplasm]

71. Glucuronate transport in via proton symport 4-Dehydroxytempol 1-O-Glucuronide, periplasmatic
   4-Dehydroxytempol 1-O-Glucuronide [periplasm] + H+ [periplasm] -> 4-Dehydroxytempol 1-O-Glucuronide [cytosol] + H+ [cytosol]

72. beta-glucuronidase reaction product export 4-Dehydroxytempol, periplasmatic
   4-Dehydroxytempol [cytosol] -> 4-Dehydroxytempol [periplasm]

73. 4-Dehydroxytempol diffusion extracellular to periplasm
   4-Dehydroxytempol [extracellular space] <-> 4-Dehydroxytempol [periplasm]

74. 4-OH-midazolam-glucuronide diffusion extracellular to periplasm
   4-OH-midazolam-glucuronide [extracellular space] <-> 4-OH-midazolam-glucuronide [periplasm]

75. Glucuronate transport in via proton symport 4-OH-midazolam-glucuronide, periplasmatic
   4-OH-midazolam-glucuronide [periplasm] + H+ [periplasm] -> 4-OH-midazolam-glucuronide [cytosol] + H+ [cytosol]

76. beta-glucuronidase reaction product export 4-OH-midazolam, periplasmatic
   4-OH-midazolam [cytosol] -> 4-OH-midazolam [periplasm]

77. 4-OH-midazolam diffusion extracellular to periplasm
   4-OH-midazolam [extracellular space] <-> 4-OH-midazolam [periplasm]

78. 4-Hydroxydiclofenac Glucuronide diffusion extracellular to periplasm
   4-Hydroxydiclofenac Glucuronide [extracellular space] <-> 4-Hydroxydiclofenac Glucuronide [periplasm]

79. Glucuronate transport in via proton symport 4-Hydroxydiclofenac Glucuronide, periplasmatic
   4-Hydroxydiclofenac Glucuronide [periplasm] + H+ [periplasm] -> 4-Hydroxydiclofenac Glucuronide [cytosol] + H+ [cytosol]

80. beta-glucuronidase reaction product export 4-Hydroxydiclofenac, periplasmatic
   4-Hydroxydiclofenac [cytosol] -> 4-Hydroxydiclofenac [periplasm]

81. 4-Hydroxydiclofenac diffusion extracellular to periplasm
   4-Hydroxydiclofenac [extracellular space] <-> 4-Hydroxydiclofenac [periplasm]

82. 4-Hydroxybenzyl Ketoprofen Glucuronide diffusion extracellular to periplasm
   4-Hydroxybenzyl Ketoprofen Glucuronide [extracellular space] <-> 4-Hydroxybenzyl Ketoprofen Glucuronide [periplasm]

83. Glucuronate transport in via proton symport 4-Hydroxybenzyl Ketoprofen Glucuronide, periplasmatic
   4-Hydroxybenzyl Ketoprofen Glucuronide [periplasm] + H+ [periplasm] -> 4-Hydroxybenzyl Ketoprofen Glucuronide [cytosol] + H+ [cytosol]

84. beta-glucuronidase reaction product export 4-Hydroxybenzyl Ketoprofen, periplasmatic
   4-Hydroxybenzyl Ketoprofen [cytosol] -> 4-Hydroxybenzyl Ketoprofen [periplasm]

85. 4-Hydroxybenzyl Ketoprofen diffusion extracellular to periplasm
   4-Hydroxybenzyl Ketoprofen [extracellular space] <-> 4-Hydroxybenzyl Ketoprofen [periplasm]

86. 4-Hydroxy Levamisole Glucuronide diffusion extracellular to periplasm
   4-Hydroxy Levamisole Glucuronide [extracellular space] <-> 4-Hydroxy Levamisole Glucuronide [periplasm]

87. Glucuronate transport in via proton symport 4-Hydroxy Levamisole Glucuronide, periplasmatic
   4-Hydroxy Levamisole Glucuronide [periplasm] + H+ [periplasm] -> 4-Hydroxy Levamisole Glucuronide [cytosol] + H+ [cytosol]

88. beta-glucuronidase reaction product export 4-Hydroxy Levamisole (M1), periplasmatic
   4-Hydroxy Levamisole (M1) [cytosol] -> 4-Hydroxy Levamisole (M1) [periplasm]

89. 4-Hydroxy Levamisole (M1) diffusion extracellular to periplasm
   4-Hydroxy Levamisole (M1) [extracellular space] <-> 4-Hydroxy Levamisole (M1) [periplasm]

90. 4-Hydroxymethamphetamine Glucuronide diffusion extracellular to periplasm
   4-Hydroxymethamphetamine Glucuronide [extracellular space] <-> 4-Hydroxymethamphetamine Glucuronide [periplasm]

91. Glucuronate transport in via proton symport 4-Hydroxymethamphetamine Glucuronide, periplasmatic
   4-Hydroxymethamphetamine Glucuronide [periplasm] + H+ [periplasm] -> 4-Hydroxymethamphetamine Glucuronide [cytosol] + H+ [cytosol]

92. beta-glucuronidase reaction product export 4-Hydroxymethamphetamine, periplasmatic
   4-Hydroxymethamphetamine [cytosol] -> 4-Hydroxymethamphetamine [periplasm]

93. 4-Hydroxymethamphetamine diffusion extracellular to periplasm
   4-Hydroxymethamphetamine [extracellular space] <-> 4-Hydroxymethamphetamine [periplasm]

94. 4-Hydroxypropranolol Glucuronide diffusion extracellular to periplasm
   4-Hydroxypropranolol Glucuronide [extracellular space] <-> 4-Hydroxypropranolol Glucuronide [periplasm]

95. Glucuronate transport in via proton symport 4-Hydroxypropranolol Glucuronide, periplasmatic
   4-Hydroxypropranolol Glucuronide [periplasm] + H+ [periplasm] -> 4-Hydroxypropranolol Glucuronide [cytosol] + H+ [cytosol]

96. beta-glucuronidase reaction product export 4-Hydroxypropanolol, periplasmatic
   4-Hydroxypropanolol [cytosol] -> 4-Hydroxypropanolol [periplasm]

97. 4-Hydroxypropanolol diffusion extracellular to periplasm
   4-Hydroxypropanolol [extracellular space] <-> 4-Hydroxypropanolol [periplasm]

98. 4-Hydroxy Triazolam Glucuronide diffusion extracellular to periplasm
   4-Hydroxy Triazolam Glucuronide [extracellular space] <-> 4-Hydroxy Triazolam Glucuronide [periplasm]

99. Glucuronate transport in via proton symport 4-Hydroxy Triazolam Glucuronide, periplasmatic
   4-Hydroxy Triazolam Glucuronide [periplasm] + H+ [periplasm] -> 4-Hydroxy Triazolam Glucuronide [cytosol] + H+ [cytosol]

100. beta-glucuronidase reaction product export 4-Hydroxytriazolam, periplasmatic
   4-Hydroxytriazolam [cytosol] -> 4-Hydroxytriazolam [periplasm]

101. 4-Hydroxytriazolam diffusion extracellular to periplasm
   4-Hydroxytriazolam [extracellular space] <-> 4-Hydroxytriazolam [periplasm]

102. 4-Hydroxyvoriconazole Glucuronide diffusion extracellular to periplasm
   4-Hydroxyvoriconazole Glucuronide [extracellular space] <-> 4-Hydroxyvoriconazole Glucuronide [periplasm]

103. Glucuronate transport in via proton symport 4-Hydroxyvoriconazole Glucuronide, periplasmatic
   4-Hydroxyvoriconazole Glucuronide [periplasm] + H+ [periplasm] -> 4-Hydroxyvoriconazole Glucuronide [cytosol] + H+ [cytosol]

104. beta-glucuronidase reaction product export 4-Hydroxyvoriconazole, periplasmatic
   4-Hydroxyvoriconazole [cytosol] -> 4-Hydroxyvoriconazole [periplasm]

105. 4-Hydroxyvoriconazole diffusion extracellular to periplasm
   4-Hydroxyvoriconazole [extracellular space] <-> 4-Hydroxyvoriconazole [periplasm]

106. 5-aminosalicylic acid (Mesalamine) diffusion extracellular to periplasm
   5-Aminosalicylic Acid (Mesalamine) [extracellular space] <-> 5-Aminosalicylic Acid (Mesalamine) [periplasm]

107. 5-aminosalicylic acid permease, periplasmatic
   5-Aminosalicylic Acid (Mesalamine) [periplasm] <-> 5-Aminosalicylic Acid (Mesalamine) [cytosol]

108. 5-Fluorouracil diffusion extracellular to periplasm
   5-Fluorouracil [extracellular space] <-> 5-Fluorouracil [periplasm]

109. 5-Fluorouracil transport via Faciliated Diffusion, periplasmatic
   5-Fluorouracil [periplasm] <-> 5-Fluorouracil [cytosol]

110. 5-Methyltetrahydrofolate diffusion extracellular to periplasm
   5-Methyltetrahydrofolate [extracellular space] <-> 5-Methyltetrahydrofolate [periplasm]

111. 5-hydroxy-fluvastatin-glucuronide diffusion extracellular to periplasm
   5-hydroxy-fluvastatin-glucuronide [extracellular space] <-> 5-hydroxy-fluvastatin-glucuronide [periplasm]

112. Glucuronate transport in via proton symport 5-hydroxy-fluvastatin-glucuronide, periplasmatic
   5-hydroxy-fluvastatin-glucuronide [periplasm] + H+ [periplasm] -> 5-hydroxy-fluvastatin-glucuronide [cytosol] + H+ [cytosol]

113. beta-glucuronidase reaction product export 5-hydroxy-fluvastatin, periplasmatic
   5-hydroxy-fluvastatin [cytosol] -> 5-hydroxy-fluvastatin [periplasm]

114. 5-hydroxy-fluvastatin diffusion extracellular to periplasm
   5-hydroxy-fluvastatin [extracellular space] <-> 5-hydroxy-fluvastatin [periplasm]

115. 5-Hydroxy-Sulfapyridine-O-Glucuronide diffusion extracellular to periplasm
   5-Hydroxy-Sulfapyridine-O-Glucuronide [extracellular space] <-> 5-Hydroxy-Sulfapyridine-O-Glucuronide [periplasm]

116. Glucuronate transport in via proton symport 5-Hydroxy-Sulfapyridine-O-Glucuronide, periplasmatic
   5-Hydroxy-Sulfapyridine-O-Glucuronide [periplasm] + H+ [periplasm] -> 5-Hydroxy-Sulfapyridine-O-Glucuronide [cytosol] + H+ [cytosol]

117. beta-glucuronidase reaction product export 5-Hydroxy-Sulfapyridine, periplasmatic
   5-Hydroxy-Sulfapyridine [cytosol] -> 5-Hydroxy-Sulfapyridine [periplasm]

118. 5-Hydroxy-Sulfapyridine diffusion extracellular to periplasm
   5-Hydroxy-Sulfapyridine [extracellular space] <-> 5-Hydroxy-Sulfapyridine [periplasm]

119. 6-beta-OH-gliclazide-glucuronide diffusion extracellular to periplasm
   6-beta-OH-gliclazide-glucuronide [extracellular space] <-> 6-beta-OH-gliclazide-glucuronide [periplasm]

120. Glucuronate transport in via proton symport 6-beta-OH-gliclazide-glucuronide, periplasmatic
   6-beta-OH-gliclazide-glucuronide [periplasm] + H+ [periplasm] -> 6-beta-OH-gliclazide-glucuronide [cytosol] + H+ [cytosol]

121. beta-glucuronidase reaction product export 6-beta-OH-gliclazide, periplasmatic
   6-beta-OH-gliclazide [cytosol] -> 6-beta-OH-gliclazide [periplasm]

122. 6-beta-OH-gliclazide diffusion extracellular to periplasm
   6-beta-OH-gliclazide [extracellular space] <-> 6-beta-OH-gliclazide [periplasm]

123. 6-hydroxy-fluvastatin-glucuronide diffusion extracellular to periplasm
   6-hydroxy-fluvastatin-glucuronide [extracellular space] <-> 6-hydroxy-fluvastatin-glucuronide [periplasm]

124. Glucuronate transport in via proton symport 6-hydroxy-fluvastatin-glucuronide, periplasmatic
   6-hydroxy-fluvastatin-glucuronide [periplasm] + H+ [periplasm] -> 6-hydroxy-fluvastatin-glucuronide [cytosol] + H+ [cytosol]

125. beta-glucuronidase reaction product export 6-hydroxy-fluvastatin, periplasmatic
   6-hydroxy-fluvastatin [cytosol] -> 6-hydroxy-fluvastatin [periplasm]

126. 6-hydroxy-fluvastatin diffusion extracellular to periplasm
   6-hydroxy-fluvastatin [extracellular space] <-> 6-hydroxy-fluvastatin [periplasm]

127. 7-beta-OH-gliclazide-glucuronide diffusion extracellular to periplasm
   7-beta-OH-gliclazide-glucuronide [extracellular space] <-> 7-beta-OH-gliclazide-glucuronide [periplasm]

128. Glucuronate transport in via proton symport (in),7-beta-OH-gliclazide-glucuronide, periplasmatic
   7-beta-OH-gliclazide-glucuronide [periplasm] + H+ [periplasm] -> 7-beta-OH-gliclazide-glucuronide [cytosol] + H+ [cytosol]

129. beta-glucuronidase reaction product export,7-beta-OH-gliclazide, periplasmatic
   7-beta-OH-gliclazide [cytosol] -> 7-beta-OH-gliclazide [periplasm]

130. 7-beta-OH-gliclazide diffusion extracellular to periplasm
   7-beta-OH-gliclazide [extracellular space] <-> 7-beta-OH-gliclazide [periplasm]

131. 7-Dehydrochenodeoxycholate diffusion extracellular to periplasm
   7-Dehydrochenodeoxycholate [extracellular space] <-> 7-Dehydrochenodeoxycholate [periplasm]

132. 3alpha,12alpha-Dihydroxy-7-oxo-5beta-cholanate diffusion extracellular to periplasm
   3alpha,12alpha-Dihydroxy-7-oxo-5beta-cholanate [extracellular space] <-> 3alpha,12alpha-Dihydroxy-7-oxo-5beta-cholanate [periplasm]

133. Bile acid transport, 7-Dehydrocholate, periplasmatic
   3alpha,12alpha-Dihydroxy-7-oxo-5beta-cholanate [periplasm] + H+ [periplasm] <-> 3alpha,12alpha-Dihydroxy-7-oxo-5beta-cholanate [cytosol] + H+ [cytosol]

134. 7-hydroxy-Efavirenz Glucuronide diffusion extracellular to periplasm
   7-hydroxy-Efavirenz Glucuronide [extracellular space] <-> 7-hydroxy-Efavirenz Glucuronide [periplasm]

135. Glucuronate transport in via proton symport 7-hydroxy-Efavirenz Glucuronide, periplasmatic
   7-hydroxy-Efavirenz Glucuronide [periplasm] + H+ [periplasm] -> 7-hydroxy-Efavirenz Glucuronide [cytosol] + H+ [cytosol]

136. beta-glucuronidase reaction product export 7-hydroxy-Efavirenz, periplasmatic
   7-hydroxy-Efavirenz [cytosol] -> 7-hydroxy-Efavirenz [periplasm]

137. 7-hydroxy-Efavirenz diffusion extracellular to periplasm
   7-hydroxy-Efavirenz [extracellular space] <-> 7-hydroxy-Efavirenz [periplasm]

138. 8,14-Dihydroxyefavirenz Glucuronide diffusion extracellular to periplasm
   8,14-Dihydroxyefavirenz Glucuronide [extracellular space] <-> 8,14-Dihydroxyefavirenz Glucuronide [periplasm]

139. Glucuronate transport in via proton symport 8 14-Dihydroxyefavirenz Glucuronide, periplasmatic
   8,14-Dihydroxyefavirenz Glucuronide [periplasm] + H+ [periplasm] -> 8,14-Dihydroxyefavirenz Glucuronide [cytosol] + H+ [cytosol]

140. beta-glucuronidase reaction product export 8 14-Dihydroxyefavirenz, periplasmatic
   8,14-Dihydroxyefavirenz [cytosol] -> 8,14-Dihydroxyefavirenz [periplasm]

141. 8,14-Dihydroxyefavirenz diffusion extracellular to periplasm
   8,14-Dihydroxyefavirenz [extracellular space] <-> 8,14-Dihydroxyefavirenz [periplasm]

142. 8-hydroxy-Efavirenz Glucuronide diffusion extracellular to periplasm
   8-hydroxy-Efavirenz Glucuronide [extracellular space] <-> 8-hydroxy-Efavirenz Glucuronide [periplasm]

143. Glucuronate transport in via proton symport 8-hydroxy-Efavirenz Glucuronide, periplasmatic
   8-hydroxy-Efavirenz Glucuronide [periplasm] + H+ [periplasm] -> 8-hydroxy-Efavirenz Glucuronide [cytosol] + H+ [cytosol]

144. beta-glucuronidase reaction product export 8-hydroxy-Efavirenz, periplasmatic
   8-hydroxy-Efavirenz [cytosol] -> 8-hydroxy-Efavirenz [periplasm]

145. 8-hydroxy-Efavirenz diffusion extracellular to periplasm
   8-hydroxy-Efavirenz [extracellular space] <-> 8-hydroxy-Efavirenz [periplasm]

146. N-Acetyl-5-Aminosalicylic Acid permease, periplasmatic
   N-Acetyl-5-Aminosalicylic Acid [cytosol] <-> N-Acetyl-5-Aminosalicylic Acid [periplasm]

147. N-Acetyl-5-Aminosalicylic Acid diffusion extracellular to periplasm
   N-Acetyl-5-Aminosalicylic Acid [extracellular space] <-> N-Acetyl-5-Aminosalicylic Acid [periplasm]

148. acetoacetate diffusion extracellular to periplasm
   Acetoacetate [extracellular space] <-> Acetoacetate [periplasm]

149. Acetoacetate Transport via Proton Symport, periplasmatic
   Acetoacetate [periplasm] + H+ [periplasm] <-> Acetoacetate [cytosol] + H+ [cytosol]

150. acetaldehyde diffusion extracellular to periplasm
   Acetaldehyde [extracellular space] <-> Acetaldehyde [periplasm]

151. Acetaldehyde Reversible Transport, periplasmatic
   Acetaldehyde [periplasm] <-> Acetaldehyde [cytosol]

152. N-acetyl-D-glucosamine diffusion extracellular to periplasm
   N-acetyl-D-glucosamine [extracellular space] <-> N-acetyl-D-glucosamine [periplasm]

153. N-Acetyl-D-glucosamine transport via PEP:Pyr PTS, periplasmatic
   N-acetyl-D-glucosamine [periplasm] + Phosphoenolpyruvate [cytosol] -> N-acetyl-D-glucosamine 6-phosphate(2-) [cytosol] + Pyruvate [cytosol]

154. N-Acetylisoniazid permease, periplasmatic
   N-Acetylisoniazid [cytosol] <-> N-Acetylisoniazid [periplasm]

155. N-Acetylisoniazid diffusion extracellular to periplasm
   N-Acetylisoniazid [extracellular space] <-> N-Acetylisoniazid [periplasm]

156. Acetaminophen glucuronide diffusion extracellular to periplasm
   Acetaminophen glucuronide [extracellular space] <-> Acetaminophen glucuronide [periplasm]

157. Glucuronate transport in via proton symport Acetaminophen glucuronide, periplasmatic
   Acetaminophen glucuronide [periplasm] + H+ [periplasm] -> Acetaminophen glucuronide [cytosol] + H+ [cytosol]

158. Acetaminophen Glucuronide diffusion extracellular to periplasm
   Acetaminophen Glucuronide [extracellular space] <-> Acetaminophen Glucuronide [periplasm]

159. Glucuronate transport in via proton symport Acetaminophen Glucuronide, periplasmatic
   Acetaminophen Glucuronide [periplasm] + H+ [periplasm] -> Acetaminophen Glucuronide [cytosol] + H+ [cytosol]

160. beta-glucuronidase reaction product export Acetaminophen, periplasmatic
   acetaminophen/ paracetamol [cytosol] -> acetaminophen/ paracetamol [periplasm]

161. acetaminophen/ paracetamol diffusion extracellular to periplasm
   acetaminophen/ paracetamol [extracellular space] <-> acetaminophen/ paracetamol [periplasm]

162. Acetyl 4-Aminobenzoylglycine Glucuronide diffusion extracellular to periplasm
   Acetyl 4-Aminobenzoylglycine Glucuronide [extracellular space] <-> Acetyl 4-Aminobenzoylglycine Glucuronide [periplasm]

163. Glucuronate transport in via proton symport Acetyl 4-Aminobenzoylglycine Glucuronide, periplasmatic
   Acetyl 4-Aminobenzoylglycine Glucuronide [periplasm] + H+ [periplasm] -> Acetyl 4-Aminobenzoylglycine Glucuronide [cytosol] + H+ [cytosol]

164. beta-glucuronidase reaction product export Acetyl 4-Aminobenzoylglycine, periplasmatic
   Acetyl 4-Aminobenzoylglycine [cytosol] -> Acetyl 4-Aminobenzoylglycine [periplasm]

165. Acetyl 4-Aminobenzoylglycine diffusion extracellular to periplasm
   Acetyl 4-Aminobenzoylglycine [extracellular space] <-> Acetyl 4-Aminobenzoylglycine [periplasm]

166. acetate diffusion extracellular to periplasm
   Acetate [extracellular space] <-> Acetate [periplasm]

167. acetate transporter, periplasmatic
   Acetate [periplasm] <-> Acetate [cytosol]

168. Adenosine diffusion extracellular to periplasm
   Adenosine [extracellular space] <-> Adenosine [periplasm]

169. Adenosine Transport Cnt3, periplasmatic
   Adenosine [periplasm] + H+ [periplasm] <-> Adenosine [cytosol] + H+ [cytosol]

170. Adenosylcobalamin diffusion extracellular to periplasm
   Adenosylcobalamin [extracellular space] <-> Adenosylcobalamin [periplasm]

171. Adenosylcobalamin transport via ABC system, periplasmatic
   Adenosylcobalamin [periplasm] + ATP [cytosol] + H2O [cytosol] -> Adenosylcobalamin [cytosol] + ADP [cytosol] + H+ [cytosol] + phosphate [cytosol]

172. Release of B12 by SIMPle Diffusion, periplasmatic
   Adenosylcobalamin [cytosol] -> Adenosylcobalamin [periplasm]

173. 2-Oxoglutarate diffusion extracellular to periplasm
   2-Oxoglutarate [extracellular space] <-> 2-Oxoglutarate [periplasm]

174. 2-oxoglutarate reversible transport via symport, periplasmatic
   2-Oxoglutarate [periplasm] + H+ [periplasm] <-> 2-Oxoglutarate [cytosol] + H+ [cytosol]

175. L-alanyl-L-aspartate diffusion extracellular to periplasm
   L-alanyl-L-aspartate [extracellular space] <-> L-alanyl-L-aspartate [periplasm]

176. L-alanyl-L-aspartate transport via ABC system, periplasmatic
   L-alanyl-L-aspartate [periplasm] + ATP [cytosol] + H2O [cytosol] -> ADP [cytosol] + L-alanyl-L-aspartate [cytosol] + H+ [cytosol] + phosphate [cytosol]

177. L-alanyl-L-glutamine diffusion extracellular to periplasm
   L-alanyl-L-glutamine [extracellular space] <-> L-alanyl-L-glutamine [periplasm]

178. L-alanyl-L-glutamine transport via ABC system, periplasmatic
   L-alanyl-L-glutamine [periplasm] + ATP [cytosol] + H2O [cytosol] -> ADP [cytosol] + L-alanyl-L-glutamine [cytosol] + H+ [cytosol] + phosphate [cytosol]

179. L-alanyl-L-glutamate diffusion extracellular to periplasm
   L-alanyl-L-glutamate [extracellular space] <-> L-alanyl-L-glutamate [periplasm]

180. L-alanyl-L-glutamate transport via ABC system, periplasmatic
   L-alanyl-L-glutamate [periplasm] + ATP [cytosol] + H2O [cytosol] -> ADP [cytosol] + L-alanyl-L-glutamate [cytosol] + H+ [cytosol] + phosphate [cytosol]

181. L-alanylglycine diffusion extracellular to periplasm
   L-alanylglycine [extracellular space] <-> L-alanylglycine [periplasm]

182. L-alanylglycine transport via ABC system, periplasmatic
   L-alanylglycine [periplasm] + ATP [cytosol] + H2O [cytosol] -> ADP [cytosol] + L-alanylglycine [cytosol] + H+ [cytosol] + phosphate [cytosol]

183. L-alanyl-L-histidine diffusion extracellular to periplasm
   L-alanyl-L-histidine [extracellular space] <-> L-alanyl-L-histidine [periplasm]

184. L-alanyl-L-histidine transport via ABC system, periplasmatic
   L-alanyl-L-histidine [periplasm] + ATP [cytosol] + H2O [cytosol] -> ADP [cytosol] + L-alanyl-L-histidine [cytosol] + H+ [cytosol] + phosphate [cytosol]

185. L-alanyl-L-leucine diffusion extracellular to periplasm
   L-alanyl-L-leucine [extracellular space] <-> L-alanyl-L-leucine [periplasm]

186. L-alanyl-L-leucine transport via ABC system, periplasmatic
   L-alanyl-L-leucine [periplasm] + ATP [cytosol] + H2O [cytosol] -> ADP [cytosol] + L-alanyl-L-leucine [cytosol] + H+ [cytosol] + phosphate [cytosol]

187. L-alanyl-L-threonine diffusion extracellular to periplasm
   L-alanyl-L-threonine [extracellular space] <-> L-alanyl-L-threonine [periplasm]

188. L-alanyl-L-threonine transport via ABC system, periplasmatic
   L-alanyl-L-threonine [periplasm] + ATP [cytosol] + H2O [cytosol] -> ADP [cytosol] + L-alanyl-L-threonine [cytosol] + H+ [cytosol] + phosphate [cytosol]

189. D-alanine diffusion extracellular to periplasm
   D-alanine [extracellular space] <-> D-alanine [periplasm]

190. D-Alanine Transport via Proton Symport, periplasmatic
   D-alanine [periplasm] + H+ [periplasm] <-> D-alanine [cytosol] + H+ [cytosol]

191. L-alanine diffusion extracellular to periplasm
   L-alanine [extracellular space] <-> L-alanine [periplasm]

192. Transport of Alanine via Pat4, periplasmatic
   L-alanine [periplasm] <-> L-alanine [cytosol]

193. L-alanine transport in via proton symport, periplasmatic
   L-alanine [periplasm] + H+ [periplasm] -> L-alanine [cytosol] + H+ [cytosol]

194. Allantoin diffusion extracellular to periplasm
   Allantoin [extracellular space] <-> Allantoin [periplasm]

195. Allatoin transport in via proton symport, periplasmatic
   Allantoin [periplasm] + H+ [periplasm] <-> Allantoin [cytosol] + H+ [cytosol]

196. 4-Hydroxyalprazolam Glucuronide diffusion extracellular to periplasm
   4-Hydroxyalprazolam Glucuronide [extracellular space] <-> 4-Hydroxyalprazolam Glucuronide [periplasm]

197. Glucuronate transport in via proton symport 4-Hydroxyalprazolam Glucuronide, periplasmatic
   4-Hydroxyalprazolam Glucuronide [periplasm] + H+ [periplasm] -> 4-Hydroxyalprazolam Glucuronide [cytosol] + H+ [cytosol]

198. beta-glucuronidase reaction product export 4-Hydroxyalprazolam, periplasmatic
   4-Hydroxyalprazolam [cytosol] -> 4-Hydroxyalprazolam [periplasm]

199. 4-Hydroxyalprazolam diffusion extracellular to periplasm
   4-Hydroxyalprazolam [extracellular space] <-> 4-Hydroxyalprazolam [periplasm]

200. Alpha-Hydroxyalprazolam Glucuronide diffusion extracellular to periplasm
   Alpha-Hydroxyalprazolam Glucuronide [extracellular space] <-> Alpha-Hydroxyalprazolam Glucuronide [periplasm]

201. Glucuronate transport in via proton symport Alpha-Hydroxyalprazolam Glucuronide, periplasmatic
   Alpha-Hydroxyalprazolam Glucuronide [periplasm] + H+ [periplasm] -> Alpha-Hydroxyalprazolam Glucuronide [cytosol] + H+ [cytosol]

202. beta-glucuronidase reaction product export Alpha-Hydroxyalprazolam, periplasmatic
   Alpha-Hydroxyalprazolam [cytosol] -> Alpha-Hydroxyalprazolam [periplasm]

203. Alpha-Hydroxyalprazolam diffusion extracellular to periplasm
   Alpha-Hydroxyalprazolam [extracellular space] <-> Alpha-Hydroxyalprazolam [periplasm]

204. Desmethylalfentanil Glucuronide (AM14 Glucuronide) diffusion extracellular to periplasm
   Desmethylalfentanil Glucuronide (AM14 Glucuronide) [extracellular space] <-> Desmethylalfentanil Glucuronide (AM14 Glucuronide) [periplasm]

205. Glucuronate transport in via proton symport Desmethylalfentanil Glucuronide (AM14 Glucuronide), periplasmatic
   Desmethylalfentanil Glucuronide (AM14 Glucuronide) [periplasm] + H+ [periplasm] -> Desmethylalfentanil Glucuronide (AM14 Glucuronide) [cytosol] + H+ [cytosol]

206. beta-glucuronidase reaction product export Desmethylalfentanil (AM14), periplasmatic
   Desmethylalfentanil (AM14) [cytosol] -> Desmethylalfentanil (AM14) [periplasm]

207. Desmethylalfentanil (AM14) diffusion extracellular to periplasm
   Desmethylalfentanil (AM14) [extracellular space] <-> Desmethylalfentanil (AM14) [periplasm]

208. beta-glucuronidase reaction product export AM1c (cyclosporine), periplasmatic
   AM1c (cyclosporine) [cytosol] -> AM1c (cyclosporine) [periplasm]

209. AM1c (cyclosporine) diffusion extracellular to periplasm
   AM1c (cyclosporine) [extracellular space] <-> AM1c (cyclosporine) [periplasm]

210. AM1c-glucuronide (cyclosporine) diffusion extracellular to periplasm
   AM1c-glucuronide (cyclosporine) [extracellular space] <-> AM1c-glucuronide (cyclosporine) [periplasm]

211. Glucuronate transport in via proton symport AM1c-glucuronide (cyclosporine), periplasmatic
   AM1c-glucuronide (cyclosporine) [periplasm] + H+ [periplasm] -> AM1c-glucuronide (cyclosporine) [cytosol] + H+ [cytosol]

212. N-(4-Hydroxyphenyl)Propanamide Glucuronide (AM5 Glucuronide) diffusion extracellular to periplasm
   N-(4-Hydroxyphenyl)Propanamide Glucuronide (AM5 Glucuronide) [extracellular space] <-> N-(4-Hydroxyphenyl)Propanamide Glucuronide (AM5 Glucuronide) [periplasm]